One subsystem of Achromobacter xylosoxidans GCA_003293615.1 (cristalzucsd/Achromobacter_xylosoxidans), a genome-scale metabolic model of Achromobacter xylosoxidans: 4 reactions.
The model file names no subsystems; reactions are grouped by the subsystem or pathway that their identifiers have in BiGG, VMH, KEGG or MetaCyc, so a group may be only a fragment of its pathway.

1. Aminopeptidase
   H2O + Gly glu L <-> L-Glutamate + Glycine  (cytoplasm)

2. Aminopeptidase
   H2O + Gly asn L <-> Glycine + L-Asparagine  (cytoplasm)

3. Aminopeptidase
   H2O + Gly pro L -> Glycine + L-Proline  (cytoplasm)

4. Aminopeptidase
   H2O + Ala L asp L <-> L-Aspartate + L-Alanine  (cytoplasm)

Subsystem: Amino Acid Metabolism